GCF_001561955.1-checkpoint (canc1993/cheshire-gapfilling): Butanoate metabolism
Organism: an organism or community that the file does not name
4 reactions and 3 genes.
The model file names no subsystems; reactions are grouped by the subsystem or pathway that their identifiers have in BiGG, VMH, KEGG or MetaCyc, so a group may be only a fragment of its pathway.

reaction | equation | compartment | EC | gene rule | PMID
BTDD_RR: R R  butanediol dehydrogenase | NAD+ + R R 2 3 Butanediol <-> H+ + NADH + R Acetoin | cytosol | 1.1.1.4 | G_WP_082754226_1 or WP_082754410.1 | -
BUTKr: Butyrate kinase | ATP + Butyrate (n-C4:0) -> ADP + Butanoyl phosphate | cytosol | 2.7.2.7 | - | -
PBUTT: Phosphate butyryltransferase | Butanoyl-CoA + Phosphate <-> CoA + Butanoyl phosphate | cytosol | 2.3.1.19 | WP_066051973.1 | -
HCO3E: HCO3 equilibration reaction | CO2 + H2O <-> H+ + Bicarbonate | cytosol | 4.2.1.1 | none (spontaneous) | -

Genes: G_WP_082754226_1, WP_082754410.1, WP_066051973.1